Peptide metabolism in Escherichia coli 96 0427
Subsystem of AGORA2 Escherichia coli 96 0427, a genome-scale metabolic model of Escherichia coli 96 0427, version 2.01. It holds 18 reactions and 11 genes.

1. Hydrolysis of L-alanyl-L-aspartate, EC 3.4.11.23
   L-alanyl-L-aspartate + H2O <=> L-alanine + L-aspartate  (cytosol)
   Genes: (WP_001018194.1 or BB96_RS23500) or BB96_RS00700 or BB96_RS09875 or BB96_RS19455 or BB96_RS23000 or (BB96_RS28715 or BB96_RS28720) or (BB96_RS09265 or WP_000133587.1) or (BB96_RS28720 or BB96_RS00480 or BB96_RS28715)

2. Hydrolysis of L-alanyl-L-glutamine, EC 3.4.11.23
   L-alanyl-L-glutamine + H2O <=> L-alanine + L-glutamine  (cytosol)
   Genes: (BB96_RS23500 or WP_001018194.1) or BB96_RS00700 or BB96_RS09875 or BB96_RS19455 or BB96_RS23000 or (BB96_RS28720 or BB96_RS28715) or (WP_000133587.1 or BB96_RS09265) or (BB96_RS28720 or BB96_RS28715 or BB96_RS00480)

3. Hydrolysis of L-alanyl-L-glutamate, EC 3.4.11.23
   L-alanyl-L-glutamate + H2O <=> L-alanine + L-glutamate  (cytosol)
   Genes: (BB96_RS23500 or WP_001018194.1) or BB96_RS00700 or BB96_RS09875 or BB96_RS19455 or BB96_RS23000 or (BB96_RS28715 or BB96_RS28720) or (BB96_RS09265 or WP_000133587.1) or (BB96_RS00480 or BB96_RS28715 or BB96_RS28720)

4. Hydrolysis of L-alanylglycine, EC 3.4.11.23
   L-alanylglycine + H2O <=> L-alanine + Glycine  (cytosol)
   Genes: (WP_001018194.1 or BB96_RS23500) or BB96_RS00700 or BB96_RS09875 or BB96_RS19455 or BB96_RS23000 or (BB96_RS28720 or BB96_RS28715) or (WP_000133587.1 or BB96_RS09265) or (BB96_RS00480 or BB96_RS28715 or BB96_RS28720)

5. Hydrolysis of L-alanyl-L-histidine, EC 3.4.11.23
   L-alanyl-L-histidine + H2O <=> L-alanine + L-histidine  (cytosol)
   Genes: (WP_001018194.1 or BB96_RS23500) or BB96_RS00700 or BB96_RS09875 or BB96_RS19455 or BB96_RS23000 or (BB96_RS28720 or BB96_RS28715) or (BB96_RS09265 or WP_000133587.1) or (BB96_RS28715 or BB96_RS00480 or BB96_RS28720)

6. Hydrolysis of L-alanyl-L-leucine, EC 3.4.11.23
   L-alanyl-L-leucine + H2O <=> L-alanine + L-leucine  (cytosol)
   Genes: (WP_001018194.1 or BB96_RS23500) or BB96_RS00700 or BB96_RS09875 or BB96_RS19455 or BB96_RS23000 or (BB96_RS28715 or BB96_RS28720) or (BB96_RS09265 or WP_000133587.1) or (BB96_RS00480 or BB96_RS28715 or BB96_RS28720)

7. Hydrolysis of L-alanyl-L-threonine, EC 3.4.11.23
   L-alanyl-L-threonine + H2O <=> L-alanine + L-threonine  (cytosol)
   Genes: (BB96_RS23500 or WP_001018194.1) or BB96_RS00700 or BB96_RS09875 or BB96_RS19455 or BB96_RS23000 or (BB96_RS28720 or BB96_RS28715) or (WP_000133587.1 or BB96_RS09265) or (BB96_RS28720 or BB96_RS00480 or BB96_RS28715)

8. Hydrolysis of L-methionyl-L-alanine, EC 3.4.11.23
   H2O + L-methionyl-L-alanine <=> L-alanine + L-methionine  (cytosol)
   Genes: (BB96_RS23500 or WP_001018194.1) or BB96_RS00700 or BB96_RS09875 or BB96_RS19455 or BB96_RS23000 or (BB96_RS28715 or BB96_RS28720) or (BB96_RS09265 or WP_000133587.1) or (BB96_RS00480 or BB96_RS28715 or BB96_RS28720)

9. Hydrolysis of Glycyl-L-methionine, EC 3.4.11.23
   Glycyl-L-methionine + H2O <=> Glycine + L-methionine  (cytosol)
   Genes: (BB96_RS23500 or WP_001018194.1) or BB96_RS00700 or BB96_RS09875 or BB96_RS19455 or BB96_RS23000 or (BB96_RS28715 or BB96_RS28720) or (WP_000133587.1 or BB96_RS09265) or (BB96_RS28720 or BB96_RS00480 or BB96_RS28715)

10. Hydrolysis of Glycyl-L-asparagine, EC 3.4.11.23
   Glycyl-L-asparagine + H2O <=> L-asparagine + Glycine  (cytosol)
   Genes: (BB96_RS23500 or WP_001018194.1) or BB96_RS00700 or BB96_RS09875 or BB96_RS19455 or BB96_RS23000 or (BB96_RS28715 or BB96_RS28720) or (BB96_RS09265 or WP_000133587.1) or (BB96_RS28720 or BB96_RS00480 or BB96_RS28715)

11. Hydrolysis of Glycyl-L-aspartate, EC 3.4.11.23
   Glycyl-L-aspartate + H2O <=> L-aspartate + Glycine  (cytosol)
   Genes: (BB96_RS23500 or WP_001018194.1) or BB96_RS00700 or BB96_RS09875 or BB96_RS19455 or BB96_RS23000 or (BB96_RS28720 or BB96_RS28715) or (BB96_RS09265 or WP_000133587.1) or (BB96_RS00480 or BB96_RS28715 or BB96_RS28720)

12. Hydrolysis of Glycyl-L-glutamine, EC 3.4.11.23
   Glycyl-L-glutamine + H2O <=> L-glutamine + Glycine  (cytosol)
   Genes: (BB96_RS23500 or WP_001018194.1) or BB96_RS00700 or BB96_RS09875 or BB96_RS19455 or BB96_RS23000 or (BB96_RS28715 or BB96_RS28720) or (WP_000133587.1 or BB96_RS09265) or (BB96_RS28720 or BB96_RS00480 or BB96_RS28715)

13. Hydrolysis of Glycyl-L-glutamate, EC 3.4.11.23
   Glycyl-L-glutamate + H2O <=> L-glutamate + Glycine  (cytosol)
   Genes: (BB96_RS23500 or WP_001018194.1) or BB96_RS00700 or BB96_RS09875 or BB96_RS19455 or BB96_RS23000 or (BB96_RS28720 or BB96_RS28715) or (BB96_RS09265 or WP_000133587.1) or (BB96_RS28720 or BB96_RS28715 or BB96_RS00480)

14. Hydrolysis of Glycylleucine, EC 3.4.11.2
   Glycylleucine + H2O <=> Glycine + L-leucine  (cytosol)
   Genes: (BB96_RS23500 or WP_001018194.1) or BB96_RS00700 or BB96_RS09875 or BB96_RS19455 or BB96_RS23000 or (BB96_RS28720 or BB96_RS28715) or (BB96_RS09265 or WP_000133587.1) or (BB96_RS00480 or BB96_RS28715 or BB96_RS28720)

15. Hydrolysis of Glycylphenylalanine, EC 3.4.11.2
   Glycylphenylalanine + H2O <=> Glycine + L-phenylalanine  (cytosol)
   Genes: (BB96_RS23500 or WP_001018194.1) or BB96_RS00700 or BB96_RS09875 or BB96_RS19455 or BB96_RS23000 or (BB96_RS28720 or BB96_RS28715) or (WP_000133587.1 or BB96_RS09265) or (BB96_RS28720 or BB96_RS00480 or BB96_RS28715)

16. Hydrolysis of Prolylglycine, EC 3.4.13.18
   Glycylproline + H2O <=> Glycine + L-proline  (cytosol)
   Genes: (BB96_RS23500 or WP_001018194.1) or BB96_RS00700 or BB96_RS09875 or BB96_RS19455 or BB96_RS23000 or (BB96_RS28715 or BB96_RS28720) or (BB96_RS09265 or WP_000133587.1) or (BB96_RS28720 or BB96_RS00480 or BB96_RS28715)

17. Hydrolysis of Glycyl-L-tyrosine, EC 3.4.11.23
   Glycyl-L-tyrosine + H2O <=> Glycine + L-tyrosine  (cytosol)
   Genes: (WP_001018194.1 or BB96_RS23500) or BB96_RS00700 or BB96_RS09875 or BB96_RS19455 or BB96_RS23000 or (BB96_RS28720 or BB96_RS28715) or (BB96_RS09265 or WP_000133587.1) or (BB96_RS00480 or BB96_RS28715 or BB96_RS28720)

18. Gly-Cys aminopeptidase
   Gly-Cys + H2O => L-cysteine + Glycine  (cytosol)
   Genes: (BB96_RS23500 or WP_001018194.1) or BB96_RS00700 or BB96_RS09875 or BB96_RS19455 or BB96_RS23000 or (BB96_RS28720 or BB96_RS28715) or (WP_000133587.1 or BB96_RS09265) or (BB96_RS00480 or BB96_RS28715 or BB96_RS28720)